Path2Models BMID000000140279: Atrazine degradation
Organism: Mycobacterium bovis BCG str. Mexico
1 reaction and 6 genes.
The model assigns no subsystems; reactions are grouped by the KEGG pathway of their KEGG reaction, so a group may be only a fragment of its pathway. Arrows are two-way because the pipeline did not curate directions.

1. Urea amidohydrolase, EC 3.5.1.5
   2 H(+) + urea + H2O <-> CO(2) + 2 NH4(+)  (intracellular)
   Genes: BCGMEX_1865 or BCGMEX_1866 or BCGMEX_1867 or MetaCyc_GJXR_1889_MONOMER or MetaCyc_GJXR_1890_MONOMER or MetaCyc_GJXR_1891_MONOMER

Genes: BCGMEX_1865, BCGMEX_1866, BCGMEX_1867, MetaCyc_GJXR_1889_MONOMER, MetaCyc_GJXR_1890_MONOMER, MetaCyc_GJXR_1891_MONOMER